One subsystem of SRR9274945.asm1 (Gibbons-Lab/2021_microbiome_course_data), a genome-scale metabolic model of an organism or community that the file does not name: 45 reactions and 28 genes.
The model file names no subsystems; reactions are grouped by the subsystem or pathway that their identifiers have in BiGG, VMH, KEGG or MetaCyc, so a group may be only a fragment of its pathway.

reaction | equation | compartment | EC | gene rule | PMID
L arabinitol transport via passive diffusion | L Arabinitol [extracellular space] <=> L Arabinitol [cytosol] | several | - | - | -
4 aminobutyrate reversible transport in via proton symport | 4-Aminobutanoate [extracellular space] + H+ [extracellular space] => 4-Aminobutanoate [cytosol] + H+ [cytosol] | several | - | k141_23_76 | -
Acetaldehyde reversible transport | Acetaldehyde [extracellular space] <=> Acetaldehyde [cytosol] | several | - | none (spontaneous) | -
N-acetyl-D-mannosamine transport via PTS | N-Acetyl-D-mannosamine [extracellular space] + Phosphoenolpyruvate [cytosol] => N-Acetyl-D-mannosamine 6-phosphate [cytosol] + Pyruvate [cytosol] | several | - | k141_22_16 | -
N-acetylneuraminate proton symport | N-Acetylneuraminate [extracellular space] + H+ [extracellular space] => N-Acetylneuraminate [cytosol] + H+ [cytosol] | several | - | k141_6_3 | -
2 oxoglutarate reversible transport via symport | 2-Oxoglutarate [extracellular space] + H+ [extracellular space] => 2-Oxoglutarate [cytosol] + H+ [cytosol] | several | - | k141_10_92 or k141_16_354 | -
L alanine reversible transport via proton symport | L-Alanine [extracellular space] + H+ [extracellular space] => L-Alanine [cytosol] + H+ [cytosol] | several | - | k141_10_103 | -
Alanine-Sodium symporter | L-Alanine [extracellular space] + Sodium [extracellular space] => L-Alanine [cytosol] + Sodium [cytosol] | several | - | k141_10_103 or k141_16_184 or k141_16_373 | -
L arganine reversible transport via proton symport | L-Arginine [extracellular space] + H+ [extracellular space] => L-Arginine [cytosol] + H+ [cytosol] | several | - | k141_16_184 or k141_23_76 | -
ARGtiDF | L-Arginine [extracellular space] <=> L-Arginine [cytosol] | several | - | k141_16_184 or k141_16_373 | -
D-aspartate transport, extracellular | D-Aspartate [cytosol] <=> D-Aspartate [extracellular space] | several | - | - | -
Benzoate transport (diffusion) | Benzoate [extracellular space] <=> Benzoate [cytosol] | several | - | none (spontaneous) | -
CO2 transporter via diffusion | CO2 [extracellular space] <=> CO2 [cytosol] | several | - | none (spontaneous) | -
Deoxyribose transport via ABC system | ATP [cytosol] + Deoxyribose [extracellular space] + H2O [cytosol] => ADP [cytosol] + Deoxyribose [cytosol] + H+ [cytosol] + Phosphate [cytosol] | several | - | k141_16_84 and k141_16_86 and k141_16_87 | -
Ethanolamine transport via diffusion  extracellular | Ethanolamine [extracellular space] <=> Ethanolamine [cytosol] | several | - | - | -
Iron  II  transport | Fe2+ [extracellular space] => Fe2+ [cytosol] | several | - | k141_13_8 or k141_16_54 | -
Glycoaldehydye reversible transport | Glycolaldehyde [extracellular space] <=> Glycolaldehyde [cytosol] | several | - | - | -
Glyceraldehyde facilitated diffusion | D-Glyceraldehyde [extracellular space] <=> D-Glyceraldehyde [cytosol] | several | - | k141_23_29 | -
Glycerol transport via channel | Glycerol [cytosol] <=> Glycerol [extracellular space] | several | - | k141_23_29 | -
Glycine reversible transport via proton symport | Glycine [extracellular space] + H+ [extracellular space] => Glycine [cytosol] + H+ [cytosol] | several | - | k141_10_103 or k141_10_96 | -
Guanine reversible transport via proton symport | Guanine [extracellular space] + H+ [extracellular space] => Guanine [cytosol] + H+ [cytosol] | several | - | k141_16_387 | -
H2O transport via diffusion | H2O [extracellular space] <=> H2O [cytosol] | several | - | k141_23_29 (can also be spontaneous) | -
Hypoxanthine reversible transport via proton symport | H+ [extracellular space] + Hypoxanthine [extracellular space] => H+ [cytosol] + Hypoxanthine [cytosol] | several | - | k141_16_387 | -
Potassium reversible transport  via proton symport | H+ [extracellular space] + Potassium [extracellular space] => H+ [cytosol] + Potassium [cytosol] | several | - | k141_20_377 or k141_20_378 | -
L lysine reversible transport via proton symport | H+ [extracellular space] + L-Lysine [extracellular space] => H+ [cytosol] + L-Lysine [cytosol] | several | - | k141_23_76 | -
LYStiDF | L-Lysine [extracellular space] <=> L-Lysine [cytosol] | several | - | k141_16_184 or k141_16_373 or k141_23_76 | -
Maltotetraose transport via ABC system | ATP [cytosol] + H2O [cytosol] + Maltotetraose [extracellular space] => ADP [cytosol] + H+ [cytosol] + Maltotetraose [cytosol] + Phosphate [cytosol] | several | 3.6.3 | k141_8_15 and k141_8_16 | -
Maltose transport in via proton symport | H+ [extracellular space] + Maltose [extracellular space] => H+ [cytosol] + Maltose [cytosol] | several | - | k141_6_3 | -
D mannose transport in via proton symport | H+ [extracellular space] + D-Mannose [extracellular space] => H+ [cytosol] + D-Mannose [cytosol] | several | - | k141_20_43 or k141_6_3 or k141_8_41 | -
Nicotinic acid transport | Nicotinate [extracellular space] <=> Nicotinate [cytosol] | several | - | - | -
Sodium proton antiporter  HNA is 11 | H+ [extracellular space] + Sodium [cytosol] => H+ [cytosol] + Sodium [extracellular space] | several | - | k141_10_98 or k141_16_79 or k141_6_44 | -
Ammonia reversible transport | Ammonium [extracellular space] <=> Ammonium [cytosol] | several | - | k141_10_131 | -
Nmntp | H+ [extracellular space] + NMN [extracellular space] => H+ [cytosol] + NMN [cytosol] | several | - | - | -
Octadecenoate  n C181  transport in via uniport | Octadecenoate (n-C18:1) [extracellular space] <=> Octadecenoate (n-C18:1) [cytosol] | several | - | - | -
L proline reversible transport via proton symport | H+ [extracellular space] + L-Proline [extracellular space] => H+ [cytosol] + L-Proline [cytosol] | several | - | k141_10_35 or k141_10_96 | -
Na+/Proline-L symporter | Sodium [extracellular space] + L-Proline [extracellular space] => Sodium [cytosol] + L-Proline [cytosol] | several | - | k141_10_35 | -
Spermidine transport in via proton antiport | H+ [extracellular space] + Spermidine [cytosol] => H+ [cytosol] + Spermidine [extracellular space] | several | - | - | -
Sucrose transport in via proton symport | H+ [extracellular space] + Sucrose [extracellular space] => H+ [cytosol] + Sucrose [cytosol] | several | - | k141_6_3 | -
Uracil transport via facilated diffusion | Uracil [extracellular space] <=> Uracil [cytosol] | several | - | k141_16_35 | -
Urea transport via facilitate diffusion | Urea [extracellular space] <=> Urea [cytosol] | several | - | k141_23_29 | -
Xanthosine transport in via proton symport | H+ [extracellular space] + Xanthosine [extracellular space] => H+ [cytosol] + Xanthosine [cytosol] | several | - | - | -
D xylose reversible transport | D-Xylose [extracellular space] <=> D-Xylose [cytosol] | several | - | k141_20_43 | -
Ornithine transport via diffusion | Ornithine [extracellular space] <=> Ornithine [cytosol] | several | - | k141_16_184 or k141_16_373 | -
Putrescine/ornithine antiporter | Ornithine [cytosol] + Putrescine [extracellular space] <=> Ornithine [extracellular space] + Putrescine [cytosol] | several | - | k141_16_373 | -
Orntithine reversible transport in via proton symport | H+ [extracellular space] + Ornithine [extracellular space] => H+ [cytosol] + Ornithine [cytosol] | several | - | k141_23_76 | -

Subsystem: Transport, extracellular